Histidine metabolism in Bifidobacterium breve 2L
Subsystem of AGORA2 Bifidobacterium breve 2L, a genome-scale metabolic model of Bifidobacterium breve 2L, version 2.01. It holds 9 reactions and 9 genes.

reaction | equation | compartment | EC | gene rule | PMID
HISTDOX: L-histidinol:NAD+ oxidoreductase | L-Histidinol + NAD+ <-> H+ + L-Histidinal + NADH | cytosol | - | B2L_RS00035 | -
HISTLOX: L-histidinal:NAD+ oxidoreductase | H2O + L-Histidinal + NAD+ -> 2 H+ + L-histidine + NADH | cytosol | - | B2L_RS00035 | -
HSTPTr: Histidinol-phosphate aminotransferase (EC 2.6.1.9) | 2-Oxoglutarate + L-Histidinol phosphate <-> L-glutamate + 3-(Imidazol-4-yl)-2-oxopropyl phosphate | cytosol | 2.6.1.9 | unknown gene and B2L_RS00040 | -
IMACTD: Imidazole Acetaldeyde Dehydrogenase | H2O + imidazole-4-acetaldehyde + NAD+ -> 2 H+ + imidazol-4-ylacetate + NADH | cytosol | 1.2.1.3 | B2L_RS04000 | -
PRATPP: phosphoribosyl-ATP pyrophosphatase | H2O + 1-(5-Phosphoribosyl)-ATP -> H+ + Diphosphate + 1-(5-Phosphoribosyl)-AMP | cytosol | 3.6.1.31 | B2L_RS01090 and B2L_RS0109335 | -
PRAMPC: phosphoribosyl-AMP cyclohydrolase | H2O + 1-(5-Phosphoribosyl)-AMP -> 1-(5-Phosphoribosyl)-5-[(5-phosphoribosylamino)methylideneamino]imidazole-4-carboxamide | cytosol | 3.5.4.19 | B2L_RS0109335 and B2L_RS01090 | -
PRMICI: 1-(5-phosphoribosyl)-5-[(5-phosphoribosylamino)methylideneamino)imidazole-4-carboxamide isomerase | 1-(5-Phosphoribosyl)-5-[(5-phosphoribosylamino)methylideneamino]imidazole-4-carboxamide <-> 5-[(5-phospho-1-deoxyribulos-1-ylamino)methylideneamino]-1-(5-phosphoribosyl)imidazole-4-carboxamide | cytosol | 5.3.1.16 | B2L_RS00060 | -
IG3PS: Imidazole-glycerol-3-phosphate synthase | L-glutamine + 5-[(5-phospho-1-deoxyribulos-1-ylamino)methylideneamino]-1-(5-phosphoribosyl)imidazole-4-carboxamide -> 5-Amino-1-(5-Phospho-D-ribosyl)imidazole-4-carboxamide + D-erythro-1-(Imidazol-4-yl)glycerol 3-phosphate + L-glutamate + H+ | cytosol | 2.4.2.- | B2L_RS00055 and B2L_RS01085 | -
IGPDH: imidazoleglycerol-phosphate dehydratase | D-erythro-1-(Imidazol-4-yl)glycerol 3-phosphate -> H2O + 3-(Imidazol-4-yl)-2-oxopropyl phosphate | cytosol | 4.2.1.19 | B2L_RS00045 | -